Path2Models BMID000000141183: Ether lipid metabolism
Organism: Francisella sp. (strain TX077308)
2 reactions and 1 gene.
The model assigns no subsystems; reactions are grouped by the KEGG pathway of their KEGG reaction, so a group may be only a fragment of its pathway. Arrows are two-way because the pipeline did not curate directions.

1. Plasmenylethanolamine ethanolamine phosphohydrolase (MNXR17265_i), EC 3.1.4.3
   H(+) + phosphoethanolamine + 1-O-(alk-1-enyl)-2-O-acylglycerol <=> 1-(alk-1-enyl)-2-acyl-sn-glycero-3-phosphoethanolamine + H2O  (intracellular)
   Genes: F7308_0079
   KEGG R07381

2. R07384 (MNXR17268_i), EC 2.7.8.1
   H(+) + 1-(alk-1-enyl)-2-acyl-sn-glycero-3-phosphoethanolamine + CMP <=> 1-O-(alk-1-enyl)-2-O-acylglycerol + CDP-ethanolamine(1-)  (intracellular)
   Genes: F7308_0079
   KEGG R07384